Lipopolysaccharide Biosynthesis / Recycling in an organism or community that the file does not name
Subsystem of 947 (emmaatlls/git_repository), a genome-scale metabolic model of an organism or community that the file does not name. It holds 10 reactions.
The model file names no subsystems; reactions are grouped by the subsystem or pathway that their identifiers have in BiGG, VMH, KEGG or MetaCyc, so a group may be only a fragment of its pathway.

reaction | equation | compartment | EC | gene rule | PMID
KDOPS: 3-deoxy -D-manno-octulosonic -acid 8-phosphate synthase | D-Arabinose 5-phosphate + H2O + Phosphoenolpyruvate → 3-Deoxy-D-manno-octulosonate 8-phosphate + Phosphate | cytosol | 2.5.1.55 | - | -
KDOPP: 3-deoxy-manno-octulosonate-8-phosphatase | H2O + 3-Deoxy-D-manno-octulosonate 8-phosphate → 3-Deoxy-D-manno-2-octulosonate + Phosphate | cytosol | 3.1.3.45 | - | -
KDOCT2: 3-deoxy-manno-octulosonate cytidylyltransferase | CTP + 3-Deoxy-D-manno-2-octulosonate → CMP-3-deoxy-D-manno-octulosonate + Diphosphate | cytosol | 2.7.7.38 | - | -
MOAT: 3-deoxy-D-manno-octulosonic acid transferase | CMP-3-deoxy-D-manno-octulosonate + 2,3,2'3'-Tetrakis(beta-hydroxymyristoyl)-D-glucosaminyl-1,6-beta-D-glucosamine 1,4'-bisphosphate → CMP + H+ + KDO-lipid IV(A) | cytosol | 2.4.99.12 | - | -
MOAT2: 3-deoxy-D-manno-octulosonic acid transferase | CMP-3-deoxy-D-manno-octulosonate + KDO-lipid IV(A) → CMP + H+ + KDO(2)-lipid IV(A) | cytosol | 2.4.99.13 | - | -
UAGAAT: UDP-N-acetylglucosamine acyltransferase | (R)-3-Hydroxytetradecanoyl-[acyl-carrier protein] + UDP-N-acetyl-D-glucosamine ⇌ Acyl carrier protein + UDP-3-O-(3-hydroxytetradecanoyl)-N-acetylglucosamine | cytosol | 2.3.1.129 | - | -
UHGADA: UDP-3-O-acetylglucosamine deacetylase | H2O + UDP-3-O-(3-hydroxytetradecanoyl)-N-acetylglucosamine → Acetate + UDP-3-O-(3-hydroxytetradecanoyl)-D-glucosamine | cytosol | 3.5.1.108 | - | -
U23GAAT: UDP-3-O-(3-hydroxymyristoyl)glucosamine acyltransferase | (R)-3-Hydroxytetradecanoyl-[acyl-carrier protein] + UDP-3-O-(3-hydroxytetradecanoyl)-D-glucosamine → Acyl carrier protein + H+ + UDP-2,3-bis(3-hydroxytetradecanoyl)glucosamine | cytosol | 2.3.1.191 | - | -
LPADSS: Lipid A disaccaride synthase | 2,3-Bis(3-hydroxytetradecanoyl)-beta-D-glucosaminyl 1-phosphate + UDP-2,3-bis(3-hydroxytetradecanoyl)glucosamine → H+ + Lipid A Disaccharide + UDP | cytosol | 2.4.1.182 | - | -
TDSK: Tetraacyldisaccharide 4'kinase | ATP + Lipid A Disaccharide → ADP + H+ + 2,3,2'3'-Tetrakis(beta-hydroxymyristoyl)-D-glucosaminyl-1,6-beta-D-glucosamine 1,4'-bisphosphate | cytosol | 2.7.1.130 | - | -